Phenylobacterium-zucineum (paromita98/RECONSTRUCTION-OF-GENOME-SCALE-METABOLIC-MODEL), a genome-scale metabolic model of Phenylobacterium zucineum: subsystems with one or two reactions (part 5 of 5)

benzoyl-CoA degradation II (anaerobic)
- NAD + 3-Hydroxypimelyl-CoA <=> H+ + NADH + 3-Ketopimelyl-CoA in the cytosol. 3-hydroxypimeloyl-CoA:NAD+ oxidoreductase (EC 1.1.1.259), no gene assigned.

benzoyl-CoA degradation III (anaerobic)
- NAD + 3-Hydroxypimelyl-CoA <=> H+ + NADH + 3-Ketopimelyl-CoA in the cytosol. 3-hydroxypimeloyl-CoA:NAD+ oxidoreductase (EC 1.1.1.259), no gene assigned.
- NADH + 6-Carboxyhex-2-enoyl-CoA => NAD + Pimeloyl-CoA in the cytosol. pimeloyl-CoA:NAD+ oxidoreductase (EC 1.3.1.62), encoded by NC_011144_1_1379044_1380186 or NC_011144_1_2262220_2261045 or NC_011144_1_2650932_2649730 or NC_011144_1_3181576_3182763 or NC_011144_1_3182850_3184004 or NC_011144_1_894053_895273.

taurine degradation IV
- O2 + 2-Oxoglutarate + Taurine => CO2 + Succinate + Sulfite + Aminoacetaldehyde in the cytosol. Taurine, 2-oxoglutarate:O2 oxidoreductase (sulfite-forming) (EC 1.14.11.17), no gene assigned.

carbazole degradation
- H+ + O2 + NADH + Carbazole => NAD + 2'-Aminobiphenyl-2,3-diol in the cytosol. 9H-carbazole,NADH:oxygen oxidoreductase (2,3-hydroxylating) (EC 1.14.12.22), encoded by NC_011144_1_211744_212961.

4-aminobenzoate biosynthesis II
- ADC => Pyruvate + H+ + ABEE in the cytosol. 4-amino-4-deoxychorismate pyruvate-lyase (EC 4.1.3.38), encoded by NC_011144_1_2718428_2720056.

L-sorbose degradation
- NAD + Sorbitol 6-phosphate <=> H+ + NADH + D-fructose-6-phosphate in the cytosol. D-sorbitol-6-phosphate:NAD 2-oxidoreductase (EC 1.1.1.140), no gene assigned.
- NAD + D-mannitol-1-phosphate <=> H+ + NADH + 6-O-phosphonato-beta-D-fructofuranose in the cytosol. D-Mannitol-1-phosphate:NAD+ 5-oxidoreductase (EC 1.1.1.140), no gene assigned.

D-sorbitol degradation II
- NAD + Sorbitol 6-phosphate <=> H+ + NADH + D-fructose-6-phosphate in the cytosol. D-sorbitol-6-phosphate:NAD 2-oxidoreductase (EC 1.1.1.140), no gene assigned.
- NAD + D-mannitol-1-phosphate <=> H+ + NADH + 6-O-phosphonato-beta-D-fructofuranose in the cytosol. D-Mannitol-1-phosphate:NAD+ 5-oxidoreductase (EC 1.1.1.140), no gene assigned.

plastoquinol-9 biosynthesis II
- 4-Hydroxybenzoate + all-trans-Hexaprenyl diphosphate => H+ + PPi + 3-Hexaprenyl-4-hydroxybenzoate in the cytosol. rxn03894 (EC 2.5.1.39), no gene assigned.
- 4-Hydroxybenzoate + Solanesyl diphosphate => H+ + PPi + Nonaprenyl-4-hydroxybenzoate in the cytosol. solanesyl-diphosphate:4-hydroxybenzoate nonaprenyltransferase (EC 2.5.1.39), no gene assigned.

trimethylamine degradation
- O2 + NADH + (CH3)3N => H2O + NAD + (CH3)3NO in the cytosol. N,N,N-trimethylamine,NADPH:oxygen oxidoreductase (N-oxide-forming) (EC 1.14.13.8, 1.13.12.11), encoded by NC_011144_1_835441_834233.

PWY-8292
- O2 + NADH + (CH3)3N => H2O + NAD + (CH3)3NO in the cytosol. N,N,N-trimethylamine,NADPH:oxygen oxidoreductase (N-oxide-forming) (EC 1.14.13.8, 1.13.12.11), encoded by NC_011144_1_835441_834233.

GDP-D-glycero-alpha-D-manno-heptose biosynthesis
- Sedoheptulose7-phosphate <=> D-Glycero-D-manno-heptose7-phosphate in the cytosol. D-glycero-beta-D-manno-heptose-7-phosphate aldose-ketose-isomerase (EC 5.3.1.28), no gene assigned.

taurine degradation I
- Pyruvate + Taurine <=> L-Alanine + Sulfoacetaldehyde in the cytosol. taurine:pyruvate aminotransferase (EC 2.6.1.77), no gene assigned.

vanillin and vanillate degradation I
- H2O + NAD + Vanillin => 2 H+ + NADH + Vanillate in the cytosol. vanillin:NAD oxidoreductase (EC 1.2.1.67), encoded by NC_011144_1_2233684_2232263.
- H2O + NAD + Protocatechualdehyde <=> H+ + NADH + Protocatechuate in the cytosol. Vanillin: NAD oxidoreductase (34dhbald) (EC 1.2.1.67), encoded by NC_011144_1_2233684_2232263.

vanillin and vanillate degradation II
- H2O + NAD + Vanillin => 2 H+ + NADH + Vanillate in the cytosol. vanillin:NAD oxidoreductase (EC 1.2.1.67), encoded by NC_011144_1_2233684_2232263.
- H2O + NAD + Protocatechualdehyde <=> H+ + NADH + Protocatechuate in the cytosol. Vanillin: NAD oxidoreductase (34dhbald) (EC 1.2.1.67), encoded by NC_011144_1_2233684_2232263.

coenzyme M biosynthesis I
- H+ + 3-Sulfopyruvate => CO2 + Sulfoacetaldehyde in the cytosol. sulfopyruvate carboxy-lyase (EC 4.1.1.79), encoded by NC_011144_1_3327385_3328374.

sulfoquinovosyl diacylglycerol biosynthesis
- UDP-glucose + Sulfite => H2O + UDP-6-sulfoquinovose in the cytosol. UDP-6-sulfo-6-deoxyglucose sulfohydrolase (EC 3.13.1.1), encoded by NC_011144_1_3387871_3389034.

neoxanthin biosynthesis
- Violaxanthin <=> Neoxanthin in the cytosol. violaxanthin-neoxanthin isomerase (epoxide-opening) (EC 5.3.99.9), no gene assigned.
- 9'-cis-Neoxanthin <=> 9-cis-Violaxanthin in the cytosol. violaxanthin-neoxanthin isomerase (epoxide-opening) (EC 5.3.99.9), no gene assigned.

pyoverdine I biosynthesis
- L-Glutamate + L-Aspartate4-semialdehyde <=> 2-Oxoglutarate + L-2,4-Diaminobutyrate in the cytosol. L-2,4-diaminobutyrate:2-oxoglutarate 4-aminotransferase (EC 2.6.1.76), encoded by NC_011144_1_1514384_1515604.

rhizobactin 1021 biosynthesis
- L-Glutamate + L-Aspartate4-semialdehyde <=> 2-Oxoglutarate + L-2,4-Diaminobutyrate in the cytosol. L-2,4-diaminobutyrate:2-oxoglutarate 4-aminotransferase (EC 2.6.1.76), encoded by NC_011144_1_1514384_1515604.

ectoine degradation
- L-Glutamate + L-Aspartate4-semialdehyde <=> 2-Oxoglutarate + L-2,4-Diaminobutyrate in the cytosol. L-2,4-diaminobutyrate:2-oxoglutarate 4-aminotransferase (EC 2.6.1.76), encoded by NC_011144_1_1514384_1515604.

baumannoferrin biosynthesis
- L-Glutamate + L-Aspartate4-semialdehyde <=> 2-Oxoglutarate + L-2,4-Diaminobutyrate in the cytosol. L-2,4-diaminobutyrate:2-oxoglutarate 4-aminotransferase (EC 2.6.1.76), encoded by NC_011144_1_1514384_1515604.

sulfoacetaldehyde degradation II
- H2O + NAD + Sulfoacetaldehyde <=> 2 H+ + NADH + Sulfoacetate in the cytosol. sulfoacetaldehyde:NAD+ oxidoreductase (EC 1.2.1.73), encoded by NC_011144_1_1842043_1843404 or NC_011144_1_2233759_2232326.

protein S-nitrosylation and denitrosylation
- NAD + S-(Hydroxymethyl)glutathione => H+ + NADH + S-Formylglutathione in the cytosol. S-(hydroxymethyl)glutathione dehydrogenase (EC 1.1.1.284), encoded by NC_011144_1_2270223_2269117.
- NADP + S-(Hydroxymethyl)glutathione => H+ + NADPH + S-Formylglutathione in the cytosol. S-(hydroxymethyl)glutathione:NADP+ oxidoreductase (EC 1.1.1.284), encoded by NC_011144_1_2270223_2269117.

vitamin E biosynthesis (tocotrienols)
- S-Adenosyl-L-methionine + gamma-Tocopherol => H+ + S-Adenosyl-homocysteine + Vitamin E in the cytosol. S-adenosyl-L-methionine:gamma-tocopherol 5-O-methyltransferase (EC 2.1.1.95), encoded by NC_011144_1_3487843_3488850.
- S-Adenosyl-L-methionine + delta-Tocopherol => H+ + S-Adenosyl-homocysteine + beta-Tocopherol in the cytosol. S-adenosyl-L-methionine:delta-tocopherol 5-O-methyltransferase (EC 2.1.1.95), encoded by NC_011144_1_3487843_3488850.

nonaprenyl diphosphate biosynthesis I
- Isopentenyldiphosphate + Farnesylfarnesylgeraniol => H+ + PPi + Solanesyl diphosphate in the cytosol. (E)-octaprenyl-diphosphate:isopentenyl-diphosphate octaprenyltranstransferase (EC 2.5.1.84), encoded by NC_011144_1_860889_861881.
- 7 Isopentenyldiphosphate + Geranyldiphosphate => 7 H+ + 7 PPi + Solanesyl diphosphate in the cytosol. geranyl-diphosphate:isopentenyl-diphosphate transtransferase (adding 7 isopentenyl units) (EC 2.5.1.84), encoded by NC_011144_1_860889_861881.

nonaprenyl diphosphate biosynthesis II
- Isopentenyldiphosphate + Farnesylfarnesylgeraniol => H+ + PPi + Solanesyl diphosphate in the cytosol. (E)-octaprenyl-diphosphate:isopentenyl-diphosphate octaprenyltranstransferase (EC 2.5.1.84), encoded by NC_011144_1_860889_861881.
- 5 Isopentenyldiphosphate + Geranylgeranyl diphosphate => 5 H+ + 5 PPi + Solanesyl diphosphate in the cytosol. geranylgeranyl-diphosphate:isopentenyl-diphosphate transtransferase (adding 5 isopentenyl units) (EC 2.5.1.85), no gene assigned.

candicidin biosynthesis
- Acetyl-CoA + carboxybiotin => Malonyl-CoA + BIOT in the cytosol. Acetyl-CoA carbon-dioxide ligase (EC 2.1.3.15), encoded by NC_011144_1_190041_190868 and NC_011144_1_820050_820985.
- Acetyl-CoA + Carboxybiotin-carboxyl-carrier protein => Malonyl-CoA + Holo-[carboxylase] in the cytosol. Acetyl-CoA:carbon-dioxide ligase (ADP-forming) (EC 2.1.3.15), encoded by NC_011144_1_190041_190868 and NC_011144_1_820050_820985.

fatty acid biosynthesis (plant mitochondria)
- Malonyl-CoA + ACP => CoA + Malonyl-acyl-carrierprotein- in the cytosol. Malonyl-CoA:[acyl-carrier-protein] S-malonyltransferase (EC 2.3.1.86), encoded by NC_011144_1_1326487_1327887 or NC_011144_1_1526138_1527742 or NC_011144_1_2136896_2138434 or NC_011144_1_2306868_2308439 or NC_011144_1_2389174_2390700 or NC_011144_1_2878991_2877495 or NC_011144_1_2881995_2880433 or NC_011144_1_3138353_3136779 or NC_011144_1_3489479_3490900 or NC_011144_1_3738703_3737072 or NC_011144_1_726438_727973.

mupirocin biosynthesis
- Malonyl-CoA + ACP => CoA + Malonyl-acyl-carrierprotein- in the cytosol. Malonyl-CoA:[acyl-carrier-protein] S-malonyltransferase (EC 2.3.1.86), encoded by NC_011144_1_1326487_1327887 or NC_011144_1_1526138_1527742 or NC_011144_1_2136896_2138434 or NC_011144_1_2306868_2308439 or NC_011144_1_2389174_2390700 or NC_011144_1_2878991_2877495 or NC_011144_1_2881995_2880433 or NC_011144_1_3138353_3136779 or NC_011144_1_3489479_3490900 or NC_011144_1_3738703_3737072 or NC_011144_1_726438_727973.

bryostatin biosynthesis
- Malonyl-CoA + ACP => CoA + Malonyl-acyl-carrierprotein- in the cytosol. Malonyl-CoA:[acyl-carrier-protein] S-malonyltransferase (EC 2.3.1.86), encoded by NC_011144_1_1326487_1327887 or NC_011144_1_1526138_1527742 or NC_011144_1_2136896_2138434 or NC_011144_1_2306868_2308439 or NC_011144_1_2389174_2390700 or NC_011144_1_2878991_2877495 or NC_011144_1_2881995_2880433 or NC_011144_1_3138353_3136779 or NC_011144_1_3489479_3490900 or NC_011144_1_3738703_3737072 or NC_011144_1_726438_727973.

pederin biosynthesis
- Malonyl-CoA + ACP => CoA + Malonyl-acyl-carrierprotein- in the cytosol. Malonyl-CoA:[acyl-carrier-protein] S-malonyltransferase (EC 2.3.1.86), encoded by NC_011144_1_1326487_1327887 or NC_011144_1_1526138_1527742 or NC_011144_1_2136896_2138434 or NC_011144_1_2306868_2308439 or NC_011144_1_2389174_2390700 or NC_011144_1_2878991_2877495 or NC_011144_1_2881995_2880433 or NC_011144_1_3138353_3136779 or NC_011144_1_3489479_3490900 or NC_011144_1_3738703_3737072 or NC_011144_1_726438_727973.

PWY-8438
- Malonyl-CoA + ACP => CoA + Malonyl-acyl-carrierprotein- in the cytosol. Malonyl-CoA:[acyl-carrier-protein] S-malonyltransferase (EC 2.3.1.86), encoded by NC_011144_1_1326487_1327887 or NC_011144_1_1526138_1527742 or NC_011144_1_2136896_2138434 or NC_011144_1_2306868_2308439 or NC_011144_1_2389174_2390700 or NC_011144_1_2878991_2877495 or NC_011144_1_2881995_2880433 or NC_011144_1_3138353_3136779 or NC_011144_1_3489479_3490900 or NC_011144_1_3738703_3737072 or NC_011144_1_726438_727973.

L-glutamate biosynthesis V
- 2 H+ + 2-Oxoglutarate + L-Glutamine + 2 Reducedferredoxin => 2 L-Glutamate + 2 Oxidizedferredoxin in the cytosol. L-Glutamate:ferredoxin oxidoreductase (transaminating) (EC 1.4.7.1), encoded by NC_011144_1_160378_155909.

2-oxobutanoate degradation II
- H2O + Acyl-CoA => 2 H+ + CoA + Carboxylic acid in the cytosol. Acyl-CoA hydrolase (EC 3.1.2.20), encoded by NC_011144_1_103598_104401 or NC_011144_1_104516_105328.
- CoA + 2-Oxobutyrate + 2 Oxidizedferredoxin => CO2 + H+ + Propionyl-CoA + 2 Reducedferredoxin in the cytosol. 2-oxobutanoate:ferredoxin 2-oxidoreductase (CoA-propionylating) (EC 1.2.7.1, 1.2.7.2), encoded by NC_011143_1_152182_150575.

palmitoleate biosynthesis IV (fungi and animals)
- H2O + Acyl-CoA => 2 H+ + CoA + Carboxylic acid in the cytosol. Acyl-CoA hydrolase (EC 3.1.2.20), encoded by NC_011144_1_103598_104401 or NC_011144_1_104516_105328.

acyl-CoA hydrolysis
- H2O + Acyl-CoA => 2 H+ + CoA + Carboxylic acid in the cytosol. Acyl-CoA hydrolase (EC 3.1.2.20), encoded by NC_011144_1_103598_104401 or NC_011144_1_104516_105328.

nitrate reduction VI (assimilatory)
- 8 H+ + Nitrite + 6 Reducedferredoxin => 2 H2O + NH3 + 6 Oxidizedferredoxin in the cytosol. Ammonia:ferredoxin oxidoreductase (EC 1.7.7.1), no gene assigned.

photosynthesis light reactions
- H+ + NADP + 2 Reducedferredoxin => NADPH + 2 Oxidizedferredoxin in the cytosol. Ferredoxin:NADP+ oxidoreductase (EC 1.18.1.2, 1.6.7.1), encoded by NC_011144_1_2283798_2282992.

PYR-ACCOA-FROX
- CO2 + H+ + Acetyl-CoA + 2 Reducedferredoxin <=> Pyruvate + CoA + 2 Oxidizedferredoxin in the cytosol. pyruvate ferredoxin oxidoreductase (EC 1.2.7.1), encoded by NC_011143_1_150531_147004.

acyl carrier protein activation
- CoA + apo-ACP <=> H+ + Adenosine 3-5-bisphosphate + ACP in the cytosol. CoA:apo-[acyl-carrier-protein] pantetheinephosphotransferase (EC 2.7.8.7), encoded by NC_011144_1_2102706_2102293.

acyl carrier protein metabolism
- CoA + apo-ACP <=> H+ + Adenosine 3-5-bisphosphate + ACP in the cytosol. CoA:apo-[acyl-carrier-protein] pantetheinephosphotransferase (EC 2.7.8.7), encoded by NC_011144_1_2102706_2102293.

petrobactin biosynthesis
- CoA + apo-ACP <=> H+ + Adenosine 3-5-bisphosphate + ACP in the cytosol. CoA:apo-[acyl-carrier-protein] pantetheinephosphotransferase (EC 2.7.8.7), encoded by NC_011144_1_2102706_2102293.

FD-NADH-OXIDO
- H+ + NAD + 2 Reduced rubredoxin <=> NADH + 2 Oxidized rubredoxin in the cytosol. Rubredoxin:NAD+ oxidoreductase (EC 1.18.1.3), encoded by NC_011144_1_211762_212961.
- H+ + NAD + 2 Reducedferredoxin => NADH + 2 Oxidizedferredoxin in the cytosol. Ferredoxin:NAD oxidoreductase (EC 1.18.1.3), encoded by NC_011144_1_211762_212961.

NADH to cytochrome bo oxidase electron transfer II
- H+ + NADH + Q => NAD + QH2 in the cytosol. NADH:ubiquinone oxidoreductase (EC 7.1.1.2, 1.6.5.3), encoded by (NC_011144_1_2007432_2006074 and NC_011144_1_2012532_2011480 and NC_011144_1_2015892_2014654) or NC_011144_1_2891054_2890089 or NC_011144_1_3121234_3122793 or NC_011144_1_821078_822043.

NADH to cytochrome bd oxidase electron transfer II
- H+ + NADH + Q => NAD + QH2 in the cytosol. NADH:ubiquinone oxidoreductase (EC 7.1.1.2, 1.6.5.3), encoded by (NC_011144_1_2007432_2006074 and NC_011144_1_2012532_2011480 and NC_011144_1_2015892_2014654) or NC_011144_1_2891054_2890089 or NC_011144_1_3121234_3122793 or NC_011144_1_821078_822043.

nitrate reduction VIIIb (dissimilatory)
- H+ + NADH + Q => NAD + QH2 in the cytosol. NADH:ubiquinone oxidoreductase (EC 7.1.1.2, 1.6.5.3), encoded by (NC_011144_1_2007432_2006074 and NC_011144_1_2012532_2011480 and NC_011144_1_2015892_2014654) or NC_011144_1_2891054_2890089 or NC_011144_1_3121234_3122793 or NC_011144_1_821078_822043.
- Nitrate + Ubiquinol-8 => H2O + Nitrite + Ubiquinone-8 in the cytosol. NarA (EC 1.7.5.1), encoded by NC_011144_1_744962_748693 and NC_011144_1_748699_750183.

menaquinol-4 biosynthesis II
- H+ + NADH + Q => NAD + QH2 in the cytosol. NADH:ubiquinone oxidoreductase (EC 7.1.1.2, 1.6.5.3), encoded by (NC_011144_1_2007432_2006074 and NC_011144_1_2012532_2011480 and NC_011144_1_2015892_2014654) or NC_011144_1_2891054_2890089 or NC_011144_1_3121234_3122793 or NC_011144_1_821078_822043.

protein citrullination
- H2O + L-Arginyl-protein <=> NH3 + Protein L-citrulline in the cytosol. Protein arginine iminohydrolase (EC 3.5.3.15), encoded by NC_011144_1_319000_319977.

D-myo-inositol (1,4,5)-trisphosphate biosynthesis
- ATP + Phosphatidylinositol 4-phosphate <=> ADP + Phosphatidylinositol-4,5-bisphosphate in the cytosol. ATP:1-phosphatidyl-1D-myo-inositol-4-phosphate 5-phosphotransferase (EC 2.7.1.68), encoded by NC_011144_1_958925_958176.
- H2O + Phosphatidylinositol-4,5-bisphosphate => 1,2-Diacyl-sn-glycerol + Ins(1,4,5)P3 in the cytosol. 1-Phosphatidyl-1D-myo-inositol-4,5-bisphosphate inositoltrisphosphohydrolase (EC 3.1.4.11), encoded by NC_011144_1_1044853_1045779.

D-myo-inositol-5-phosphate metabolism
- H2O + Phosphatidylinositol-4,5-bisphosphate => 1,2-Diacyl-sn-glycerol + Ins(1,4,5)P3 in the cytosol. 1-Phosphatidyl-1D-myo-inositol-4,5-bisphosphate inositoltrisphosphohydrolase (EC 3.1.4.11), encoded by NC_011144_1_1044853_1045779.

2-arachidonoylglycerol biosynthesis
- H2O + Phosphatidylinositol-4,5-bisphosphate => 1,2-Diacyl-sn-glycerol + Ins(1,4,5)P3 in the cytosol. 1-Phosphatidyl-1D-myo-inositol-4,5-bisphosphate inositoltrisphosphohydrolase (EC 3.1.4.11), encoded by NC_011144_1_1044853_1045779.

3-phosphoinositide biosynthesis
- ATP + Phosphatidylinositol 4-phosphate <=> ADP + Phosphatidylinositol-4,5-bisphosphate in the cytosol. ATP:1-phosphatidyl-1D-myo-inositol-4-phosphate 5-phosphotransferase (EC 2.7.1.68), encoded by NC_011144_1_958925_958176.

queuosine biosynthesis
- Base Q + tRNA guanine <=> H+ + Guanine + tRNA queuine in the cytosol. tRNA-guanine:queuine tRNA-ribosyltransferase (EC 2.4.2.29), encoded by NC_011144_1_1587029_1588087.

queuosine biosynthesis III (queuosine salvage)
- Base Q + tRNA guanine <=> H+ + Guanine + tRNA queuine in the cytosol. tRNA-guanine:queuine tRNA-ribosyltransferase (EC 2.4.2.29), encoded by NC_011144_1_1587029_1588087.

toluene degradation to benzoyl-CoA (anaerobic)
- H+ + Benzylsuccinyl-CoA + Electron-transferring flavoprotein => E-Phenylitaconyl-CoA + Reduced electron-transferring flavoprotein in the cytosol. (R)-benzylsuccinyl-CoA:electron transfer flavoprotein oxidoreductase (EC 1.3.8.3), encoded by NC_011144_1_3681220_3682371.

PWY0-501-1
- Octanoyl-ACP + Apoprotein => H+ + ACP + Protein N6-(octanoyl)lysine in the cytosol. octanoyl-[acp]:protein N6-octanoyltransferase (EC 2.3.1.181), encoded by NC_011144_1_1457689_1457069.

lipoate biosynthesis and incorporation I
- Octanoyl-ACP + Apoprotein => H+ + ACP + Protein N6-(octanoyl)lysine in the cytosol. octanoyl-[acp]:protein N6-octanoyltransferase (EC 2.3.1.181), encoded by NC_011144_1_1457689_1457069.

lipoate biosynthesis and incorporation III (Bacillus)
- Octanoyl-ACP + Apoprotein => H+ + ACP + Protein N6-(octanoyl)lysine in the cytosol. octanoyl-[acp]:protein N6-octanoyltransferase (EC 2.3.1.181), encoded by NC_011144_1_1457689_1457069.

lipoate biosynthesis and incorporation (yeast)
- Octanoyl-ACP + Apoprotein => H+ + ACP + Protein N6-(octanoyl)lysine in the cytosol. octanoyl-[acp]:protein N6-octanoyltransferase (EC 2.3.1.181), encoded by NC_011144_1_1457689_1457069.

D-arginine degradation
- H+ + H2O + FAD + D-Alanine => Pyruvate + NH3 + FADH2 in the cytosol. D-Amino acid dehydrogenase (EC 1.4.99.6), encoded by NC_011144_1_737345_736326.

2-O-alpha-mannosyl-D-glycerate degradation
- ATP + Glycerate => H+ + ADP + 2-Phospho-D-glycerate in the cytosol. ATP:(R)-glycerate 2-phosphotransferase (EC 2.7.1.165), no gene assigned.

glycolate and glyoxylate degradation III
- Glycolate + Ubiquinone-8 => Glyoxalate + Ubiquinol-8 in the cytosol. Glycolate oxidase (EC 1.1.99.14), encoded by NC_011144_1_3441906_3440689 and NC_011144_1_3444520_3443075.
- H+ + FAD + Glycolate => Glyoxalate + FADH2 in the cytosol. Glycolate:(FAD) 2-oxidoreductase (EC 1.1.99.14), encoded by NC_011144_1_3441906_3440689 and NC_011144_1_3444520_3443075.

octaprenyl diphosphate biosynthesis
- 5 Isopentenyldiphosphate + Farnesyldiphosphate => 5 H+ + 5 PPi + Farnesylfarnesylgeraniol in the cytosol. (2E,6E)-farnesyl-diphosphate:isopentenyl-diphosphate farnesyltranstransferase (adding 5 isopentenyl units) (EC 2.5.1.90), encoded by NC_011144_1_860889_861881.

acetoin degradation
- NAD + CoA + ACTN => H+ + NADH + Acetyl-CoA + Acetaldehyde in the cytosol. acetyl-CoA:acetoin O-acetyltransferase (EC 2.3.1.190), encoded by (NC_011143_1_136174_137127 or NC_011143_1_51556_52482 or NC_011144_1_1954855_1953890 or NC_011144_1_2393275_2394120) and NC_011144_1_1953398_1952442.

C25,25 CDP-archaeol biosynthesis
- L-Serine + CDP-2,3-digeranylgeranyl-sn-glycerol => H+ + CMP + 2,3-di-O-geranylgeranyl-sn-glyceroserine in the cytosol. CDP-2,3-di-O-geranylgeranyl-sn-glyceroserine O-archaetidyltransferase (EC 2.7.8.39), encoded by NC_011144_1_2299075_2298038.
- L-Inositol + CDP-2,3-digeranylgeranyl-sn-glycerol => H+ + CMP + 2,3-di-O-geranyl-sn-glycero-1-phospho-myo-inositol in the cytosol. CDP-digeranyl-sn-glycero-myo-inositol 3-phosphatidyltransferase (EC 2.7.8.39), encoded by NC_011144_1_2299075_2298038.

all-trans-decaprenyl diphosphate biosynthesis
- 7 Isopentenyldiphosphate + Farnesyldiphosphate => 7 H+ + 7 PPi + all trans Decaprenyl diphosphate in the cytosol. (2E,6E)-farnesyl-diphosphate:isopentenyl-diphosphate farnesyltranstransferase (adding 7 isopentenyl units) (EC 2.5.1.91), no gene assigned.

LNT-DEGRADATION
- H2O [cytosol] + ATP [cytosol] + Maltoheptaose [extracellular space] => H+ [cytosol] + ADP [cytosol] + Phosphate [cytosol] + Maltoheptaose [cytosol]. ATP phosphohydrolase (disaccharide-importing) (EC 3.6.3.18), encoded by NC_011144_1_1388270_1387332.
- H2O [cytosol] + ATP [cytosol] + TRHL [extracellular space] => H+ [cytosol] + TRHL [cytosol] + ADP [cytosol] + Phosphate [cytosol]. ATP phosphohydrolase (disaccharide-importing) (EC 3.6.3.18), encoded by NC_011144_1_1388270_1387332.

L-malate degradation I
- H+ + L-Malate => CO2 + L-Lactate in the cytosol. malolactic enzyme (EC 4.1.1.101), encoded by NC_011144_1_3871531_3870332.

nitrate reduction I (denitrification)
- Nitrate + Ubiquinol-8 => H2O + Nitrite + Ubiquinone-8 in the cytosol. NarA (EC 1.7.5.1), encoded by NC_011144_1_744962_748693 and NC_011144_1_748699_750183.

nitrate reduction III (dissimilatory)
- Nitrate + Ubiquinol-8 => H2O + Nitrite + Ubiquinone-8 in the cytosol. NarA (EC 1.7.5.1), encoded by NC_011144_1_744962_748693 and NC_011144_1_748699_750183.

nitrate reduction VIII (dissimilatory)
- Nitrate + Ubiquinol-8 => H2O + Nitrite + Ubiquinone-8 in the cytosol. NarA (EC 1.7.5.1), encoded by NC_011144_1_744962_748693 and NC_011144_1_748699_750183.

nitrate reduction IX (dissimilatory)
- Nitrate + Ubiquinol-8 => H2O + Nitrite + Ubiquinone-8 in the cytosol. NarA (EC 1.7.5.1), encoded by NC_011144_1_744962_748693 and NC_011144_1_748699_750183.

nitrate reduction VII (denitrification)
- Nitrate + Ubiquinol-8 => H2O + Nitrite + Ubiquinone-8 in the cytosol. NarA (EC 1.7.5.1), encoded by NC_011144_1_744962_748693 and NC_011144_1_748699_750183.

hexaprenyl diphosphate biosynthesis
- 3 Isopentenyldiphosphate + Farnesyldiphosphate => 3 H+ + 3 PPi + all-trans-Hexaprenyl diphosphate in the cytosol. (2E,6E)-farnesyl-diphosphate:isopentenyl-diphosphate farnesyltranstransferase (adding 3 isopentenyl units) (EC 2.5.1.83), no gene assigned.

4-toluenecarboxylate degradation
- H+ + O2 + NADH + phenazine-1-carboxylic acid <=> CO2 + H2O + NAD + 1-hydroxyphenazine in the cytosol. 1-hydroxyphenazine synthase (EC 1.3.8.13), no gene assigned.

L-carnitine degradation I
- H+ + O2 + NADH + phenazine-1-carboxylic acid <=> CO2 + H2O + NAD + 1-hydroxyphenazine in the cytosol. 1-hydroxyphenazine synthase (EC 1.3.8.13), no gene assigned.

citrate lyase activation
- H+ + O2 + NADH + phenazine-1-carboxylic acid <=> CO2 + H2O + NAD + 1-hydroxyphenazine in the cytosol. 1-hydroxyphenazine synthase (EC 1.3.8.13), no gene assigned.

chlorophyll a degradation I
- H+ + O2 + NADPH + Pheophorbide a <=> NADP + Red chlorophyll catabolite in the cytosol. pheophorbide-a,NADPH:oxygen oxidoreductase (biladiene-forming) (EC 1.14.15.17, 1.14.12.20), encoded by NC_011144_1_3569572_3570603.

chlorophyll a degradation II
- H+ + O2 + NADPH + Pheophorbide a <=> NADP + Red chlorophyll catabolite in the cytosol. pheophorbide-a,NADPH:oxygen oxidoreductase (biladiene-forming) (EC 1.14.15.17, 1.14.12.20), encoded by NC_011144_1_3569572_3570603.

1,4-dihydroxy-6-naphthoate biosynthesis I
- H2O + Futalosine <=> HYXN + Dehypoxanthine futalosine in the cytosol. futalosine ribohydrolase (EC 3.2.2.26), no gene assigned.

L-homomethionine biosynthesis
- L-Methionine + 2-Oxo acid <=> H+ + 4-methylthio 2-oxobutyrate + L-Amino acid in the cytosol. L-methionine:2-oxo-acid aminotransferase (EC 2.6.1.88), encoded by NC_011144_1_3562744_3563871.

dimethylsulfoniopropanoate biosynthesis III (algae and phytoplankton)
- L-Methionine + 2-Oxo acid <=> H+ + 4-methylthio 2-oxobutyrate + L-Amino acid in the cytosol. L-methionine:2-oxo-acid aminotransferase (EC 2.6.1.88), encoded by NC_011144_1_3562744_3563871.

trans-4-hydroxy-L-proline degradation I
- 2-Oxoglutarate + (2S,4R)-2-amino-4-hydroxypentanedioate <=> L-Glutamate + (2R)-2-hydroxy-4-oxopentanedioate in the cytosol. L-erythro-4-Hydroxyglutamate:2-oxoglutarate aminotransferase (EC 2.6.1.1), encoded by NC_011144_1_2597668_2598834.
- (2R)-2-hydroxy-4-oxopentanedioate <=> Pyruvate + Glyoxalate in the cytosol. D-4-Hydroxy-2-oxoglutarate glyoxylate-lyase (EC 4.1.2.55, 4.1.2.14), encoded by NC_011144_1_3684055_3683492.

mannitol degradation I
- NAD + D-mannitol-1-phosphate <=> H+ + NADH + 6-O-phosphonato-beta-D-fructofuranose in the cytosol. D-Mannitol-1-phosphate:NAD+ 5-oxidoreductase (EC 1.1.1.140), no gene assigned.

uracil degradation III
- H+ + NADPH + 3-Oxopropanoate => NADP + Hydracrylic acid in the cytosol. 3-hydroxypropionate:NADP+ oxidoreductase (EC 1.1.1.298), no gene assigned.

tRNA splicing I
- H2O + ADP ribose 1''-phosphate => Phosphate + ADPribose in the cytosol. ADP-ribose 1''-phosphate phosphohydrolase (EC 3.1.3.84), no gene assigned.

L-alanine biosynthesis III
- L-Cysteine + a [ThiI sulfur-carrier protein]-L-cysteine => L-Alanine + a ThiI persulfide in the cytosol. RXN-9787 (EC 2.8.1.7), encoded by NC_011144_1_1925467_1924274.
- 2 Reducedferredoxin + a ThiI persulfide + Adenylated-ThiS-Proteins => AMP + 2 Oxidizedferredoxin + a [ThiI sulfur-carrier protein]-L-cysteine + C-terminal Gly-NH-CH(2)-C(O)SH residue in the cytosol. RXN-9788 (EC 2.8.1.7), encoded by NC_011144_1_1925467_1924274.

molybdopterin biosynthesis
- L-Cysteine + a [ThiI sulfur-carrier protein]-L-cysteine => L-Alanine + a ThiI persulfide in the cytosol. RXN-9787 (EC 2.8.1.7), encoded by NC_011144_1_1925467_1924274.
- 2 Reducedferredoxin + a ThiI persulfide + Adenylated-ThiS-Proteins => AMP + 2 Oxidizedferredoxin + a [ThiI sulfur-carrier protein]-L-cysteine + C-terminal Gly-NH-CH(2)-C(O)SH residue in the cytosol. RXN-9788 (EC 2.8.1.7), encoded by NC_011144_1_1925467_1924274.

[2Fe-2S] iron-sulfur cluster biosynthesis
- L-Cysteine + a [ThiI sulfur-carrier protein]-L-cysteine => L-Alanine + a ThiI persulfide in the cytosol. RXN-9787 (EC 2.8.1.7), encoded by NC_011144_1_1925467_1924274.
- 2 Reducedferredoxin + a ThiI persulfide + Adenylated-ThiS-Proteins => AMP + 2 Oxidizedferredoxin + a [ThiI sulfur-carrier protein]-L-cysteine + C-terminal Gly-NH-CH(2)-C(O)SH residue in the cytosol. RXN-9788 (EC 2.8.1.7), encoded by NC_011144_1_1925467_1924274.

bis(guanylyl molybdopterin) cofactor sulfurylation
- L-Cysteine + a [ThiI sulfur-carrier protein]-L-cysteine => L-Alanine + a ThiI persulfide in the cytosol. RXN-9787 (EC 2.8.1.7), encoded by NC_011144_1_1925467_1924274.
- 2 Reducedferredoxin + a ThiI persulfide + Adenylated-ThiS-Proteins => AMP + 2 Oxidizedferredoxin + a [ThiI sulfur-carrier protein]-L-cysteine + C-terminal Gly-NH-CH(2)-C(O)SH residue in the cytosol. RXN-9788 (EC 2.8.1.7), encoded by NC_011144_1_1925467_1924274.

cytidylyl molybdenum cofactor sulfurylation
- L-Cysteine + a [ThiI sulfur-carrier protein]-L-cysteine => L-Alanine + a ThiI persulfide in the cytosol. RXN-9787 (EC 2.8.1.7), encoded by NC_011144_1_1925467_1924274.
- 2 Reducedferredoxin + a ThiI persulfide + Adenylated-ThiS-Proteins => AMP + 2 Oxidizedferredoxin + a [ThiI sulfur-carrier protein]-L-cysteine + C-terminal Gly-NH-CH(2)-C(O)SH residue in the cytosol. RXN-9788 (EC 2.8.1.7), encoded by NC_011144_1_1925467_1924274.

5,6-dimethylbenzimidazole biosynthesis II (anaerobic)
- NADH + S-Adenosyl-L-methionine + AIR => H+ + NH3 + Phosphate + NAD + Formate + L-Methionine + 5'-Deoxyadenosine + 5-hydroxybenzimidazole in the cytosol. 5-hydroxybenzimidazole synthase (EC 4.1.99.23), encoded by NC_011144_1_3325506_3323752.

PWY-8095
- NADH + S-Adenosyl-L-methionine + AIR => H+ + NH3 + Phosphate + NAD + Formate + L-Methionine + 5'-Deoxyadenosine + 5-hydroxybenzimidazole in the cytosol. 5-hydroxybenzimidazole synthase (EC 4.1.99.23), encoded by NC_011144_1_3325506_3323752.

PWY-8096
- NADH + S-Adenosyl-L-methionine + AIR => H+ + NH3 + Phosphate + NAD + Formate + L-Methionine + 5'-Deoxyadenosine + 5-hydroxybenzimidazole in the cytosol. 5-hydroxybenzimidazole synthase (EC 4.1.99.23), encoded by NC_011144_1_3325506_3323752.

PWY-8097
- NADH + S-Adenosyl-L-methionine + AIR => H+ + NH3 + Phosphate + NAD + Formate + L-Methionine + 5'-Deoxyadenosine + 5-hydroxybenzimidazole in the cytosol. 5-hydroxybenzimidazole synthase (EC 4.1.99.23), encoded by NC_011144_1_3325506_3323752.

coenzyme B/coenzyme M regeneration V (formate-dependent)
- H+ + 2 Formate + 2 Oxidizedferredoxin + CoM-S-S-CoB => 2 CO2 + 2 Reducedferredoxin + CoM + HTP in the cytosol. formate:CoB-CoM heterodisulfide,ferredoxin reductase (EC 1.8.98.6), encoded by NC_011144_1_1069117_1071741.

sulfoquinovose degradation I
- 6-deoxy-6-sulfo-D-glucopyranose <=> 6-deoxy-6-sulfo-D-fructofuranose in the cytosol. sulfoquinovose isomerase (EC 5.3.1.31), no gene assigned.

sulfoquinovose degradation III
- 6-deoxy-6-sulfo-D-glucopyranose <=> 6-deoxy-6-sulfo-D-fructofuranose in the cytosol. sulfoquinovose isomerase (EC 5.3.1.31), no gene assigned.

sulfoquinovose degradation V
- 6-deoxy-6-sulfo-D-glucopyranose <=> 6-deoxy-6-sulfo-D-fructofuranose in the cytosol. sulfoquinovose isomerase (EC 5.3.1.31), no gene assigned.

sulfoquinovose degradation VI
- 6-deoxy-6-sulfo-D-glucopyranose <=> 6-deoxy-6-sulfo-D-fructofuranose in the cytosol. sulfoquinovose isomerase (EC 5.3.1.31), no gene assigned.

LDH-ETF-PWY
- 2 NAD + L-Lactate + 2 Reducedferredoxin => Pyruvate + 2 NADH + 2 Oxidizedferredoxin in the cytosol. LDH-Etf complex (electron bifurcating) (EC 1.3.1.110), encoded by NC_011144_1_3444520_3443075.
- 2 NAD + D-Lactate + 2 Reducedferredoxin => Pyruvate + 2 NADH + 2 Oxidizedferredoxin in the cytosol. LDH-Etf complex (electron bifurcating) (EC 1.3.1.110), encoded by NC_011144_1_3444520_3443075.

(1,4)-beta-D-xylan degradation
- 49 H2O + Xylan-b-1-4-e0 => 50 Xylooligo-b-1-4-e0 in the extracellular space. Extracellular xylan degradation (EC 3.2.1.8), no gene assigned.
- 9 H2O + Xylooligo-b-1-4-e0 => 10 Xylose in the extracellular space. Extracellular xylooligosaccharide degradation (EC 3.2.1.37), encoded by NC_011144_1_2819837_2818227 or NC_011144_1_2844251_2842761.

cellulose and hemicellulose degradation (cellulolosome)
- 49 H2O + Xylan-b-1-4-e0 => 50 Xylooligo-b-1-4-e0 in the extracellular space. Extracellular xylan degradation (EC 3.2.1.8), no gene assigned.